Ascorbate and aldarate metabolism in Beijerinckia indica subsp. indica (strain ATCC 9039 / DSM 1715 / NCIB 8712)
Subsystem of Path2Models BMID000000140532, a genome-scale metabolic model of Beijerinckia indica subsp. indica (strain ATCC 9039 / DSM 1715 / NCIB 8712). It holds 4 reactions and 4 genes.
The model assigns no subsystems; reactions are grouped by the KEGG pathway of their KEGG reaction, so a group may be only a fragment of its pathway. Arrows are two-way because the pipeline did not curate directions.

1. 2,5-dioxopentanoate:NADP+ 5-oxidoreductase (MNXR5727_i), EC 1.2.1.-, 1.2.1.26, 1.2.1.3
   H2O + NADP(+) + 2,5-dioxopentanoate ⇌ 2 H(+) + 2-oxoglutarate + NADPH  (intracellular)
   Genes: Bind_2852

2. L-Gulono-1,4-lactone lactonohydrolase (MNXR5652_i), EC 3.1.1.17, 3.1.1.25
   H2O + L-gulono-1,4-lactone ⇌ H(+) + L-gulonate  (intracellular)
   Genes: Bind_3069

3. UDP-glucose:NAD+ 6-oxidoreductase (MNXR24865_i), EC 1.1.1.22
   H2O + UDP-D-glucose(2-) + 2 NAD(+) ⇌ 3 H(+) + 2 NADH(2-) + UDP-alpha-D-glucuronate(3-)  (intracellular)
   Genes: Bind_0795 or Bind_2639

4. D-Glucuronolactone:NAD+ oxidoreductase (MNXR31570_i), EC 1.2.1.3
   3 H(+) + NADH(2-) + D-glucarate ⇌ D-glucurono-6,3-lactone + 2 H2O + NAD(+)  (intracellular)
   Genes: Bind_2852

Genes: Bind_0795, Bind_2639, Bind_2852, Bind_3069